Path2Models BMID000000142110: Lipopolysaccharide biosynthesis
Organism: Aggregatibacter actinomycetemcomitans D7S-1
21 reactions and 18 genes.
The model assigns no subsystems; reactions are grouped by the KEGG pathway of their KEGG reaction, so a group may be only a fragment of its pathway. Arrows are two-way because the pipeline did not curate directions.

1. D-glycero-beta-D-manno-heptose-7-phosphate aldose-ketose-isomerase (MNXR4759_i), EC 5.3.1.28
   sedoheptulose 7-phosphate(2-) <=> D-glycero-beta-D-manno-heptose 7-phosphate  (intracellular)
   Genes: D7S_00459 or D7S_01466

2. ATP:D-glycero-beta-D-manno-heptose 7-phosphate 1-phosphotransferase (MNXR2785_i), EC 2.7.1.167
   H(+) + D-glycero-beta-D-manno-heptose 1,7-bisphosphate + ADP <=> D-glycero-beta-D-manno-heptose 7-phosphate + ATP  (intracellular)
   Genes: D7S_02428

3. D-glycero-beta-D-manno-heptose 1,7-bisphosphate 7-phosphohydrolase (MNXR2786_i), EC 3.1.3.82
   D-glycero-beta-D-manno-heptose 1,7-bisphosphate + H2O <=> D-glycero-beta-D-manno-heptose 1-phosphate + phosphate  (intracellular)
   Genes: D7S_01640

4. ATP:D-glycero-beta-D-manno-heptose 1-phosphate adenylyltransferase (MNXR55602_i), EC 2.7.7.70
   H(+) + D-glycero-beta-D-manno-heptose 1-phosphate + ATP <=> diphosphate(3-) + ADP-D-glycero-D-manno-heptose(2-)  (intracellular)
   Genes: D7S_02428

5. ADP-D-glycero-D-manno-heptose 6-epimerase (MNXR55011_i), EC 5.1.3.20
   ADP-D-glycero-D-manno-heptose(2-) <=> ADP-L-glycero-beta-D-manno-heptose  (intracellular)
   Genes: D7S_01330

6. CTP:3-deoxy-D-manno-octulosonate cytidylyltransferase (MNXR3174_i), EC 2.7.7.38
   H(+) + diphosphate(3-) + CMP-3-deoxy-D-manno-octulosonate <=> CTP(3-) + 3-deoxy-D-manno-octulosonate  (intracellular)
   Genes: D7S_00333

7. 3-Deoxy-D-manno-octulosonate-8-phosphate 8-phosphohydrolase (MNXR3175_i), EC 3.1.3.45
   phosphate + 3-deoxy-D-manno-octulosonate <=> 8-phosphonato-3-deoxy-D-manno-oct-2-ulosonate(3-) + H2O  (intracellular)
   Genes: D7S_00042

8. phosphoenolpyruvate:D-arabinose-5-phosphate C-(1-carboxyvinyl)transferase (phosphate-hydrolysing, 2-carboxy-2-oxoethyl-forming) (MNXR3176_i), EC 2.5.1.55, 4.1.2.16
   D-arabinose 5-phosphate + H2O + phosphoenolpyruvate <=> 8-phosphonato-3-deoxy-D-manno-oct-2-ulosonate(3-) + phosphate  (intracellular)
   Genes: D7S_02237

9. R05075 (MNXR26675_i), EC 2.3.1.-
   holo-[acyl-carrier protein] + Kdo2-lipid A(6-) <=> (KDO)2-(lauroyl)-lipid IVA + myristoyl-[acyl-carrier protein]  (intracellular)
   Genes: D7S_00155

10. R05146 (MNXR37169_i), EC 2.3.1.-
   (KDO)2-(lauroyl)-lipid IVA + holo-[acyl-carrier protein] <=> a dodecanoyl-[acp] + (KDO)2-lipid IVA  (intracellular)
   Genes: D7S_02427

11. CMP-3-deoxy-D-manno-oct-2-ulosonate:(KDO)-lipid IVA 3-deoxy-D-manno-oct-2-ulosonate transferase (MNXR3620_i), EC 2.4.99.13
   H(+) + CMP + (KDO)2-lipid IVA <=> (KDO)-lipid IVA + CMP-3-deoxy-D-manno-octulosonate  (intracellular)
   Genes: D7S_00861

12. CMP-3-deoxy-D-manno-oct-2-ulosonate:lipid IVA 3-deoxy-D-manno-oct-2-ulosonate transferase (MNXR3619_i), EC 2.4.99.12
   H(+) + (KDO)-lipid IVA + CMP <=> lipid IVA(4-) + CMP-3-deoxy-D-manno-octulosonate  (intracellular)
   Genes: D7S_00861

13. ATP:2,3,2',3'-tetrakis(3-hydroxytetradecanoyl)-D-glucosaminyl-beta-D-1,6-glucosaminyl-alpha-phosphate 4-O'-phosphotransferase (MNXR5010_i), EC 2.7.1.130
   H(+) + lipid IVA(4-) + ADP <=> lipid A disaccharide + ATP  (intracellular)
   Genes: D7S_00331

14. UDP-2,3-bis(3-hydroxytetradecanoyl)glucosamine:2,3-bis-(3-hydroxytetradecanoyl)-alpha-D-glucosaminyl-1-phosphate 2,3-bis(3-hydroxytetradecanoyl)-glucosaminyltransferase (MNXR55674_i), EC 2.4.1.182
   H(+) + lipid A disaccharide + UDP <=> UDP-2,3-bis(3-hydroxytetradecanoyl)-D-glucosamine(2-) + lipid X(2-)  (intracellular)
   Genes: D7S_00922

15. UDP-2,3-bis[(3R)-3-hydroxymyristoyl]-alpha-D-glucosamine 2,3-bis[(3R)-3-hydroxymyristoyl]-beta-D-glucosaminyl 1-phosphate phosphohydrolase (MNXR5314_i), EC 3.6.1.54
   2 H(+) + lipid X(2-) + UMP(2-) <=> UDP-2,3-bis(3-hydroxytetradecanoyl)-D-glucosamine(2-) + H2O  (intracellular)
   Genes: D7S_01984

16. (3R)-3-hydroxymyristoyl-[acyl-carrier protein]:UDP-3-O-[(3R)-3-hydroxymyristoyl]-alpha-D-glucosamine N-acetyltransferase (MNXR36061_i), EC 2.3.1.191
   UDP-2,3-bis(3-hydroxytetradecanoyl)-D-glucosamine(2-) + holo-[acyl-carrier protein] <=> (3R)-3-Hydroxytetradecanoyl-[acyl-carrier protein] + UDP-3-O-[(3R)-3-hydroxytetradecanoyl]-D-glucosamine(1-)  (intracellular)
   Genes: D7S_00925

17. (R)-3-Hydroxytetradecanoly-[acyl-carrier-protein]:UDP-N-acetyl-glucosamine 3-O-(3-hydroxytetradecanoyl)transferase (MNXR36064_i), EC 2.3.1.129
   UDP-3-O-[(3R)-3-hydroxytetradecanoyl]-N-acetyl-alpha-D-glucosamine + holo-[acyl-carrier protein] <=> (3R)-3-Hydroxytetradecanoyl-[acyl-carrier protein] + UDP-N-acetyl-alpha-D-glucosamine(2-)  (intracellular)
   Genes: D7S_00923

18. UDP-3-O-[(3R)-3-hydroxymyristoyl]-N-acetylglucosamine amidohydrolase (MNXR56025_i), EC 3.5.1.108
   H2O + UDP-3-O-[(3R)-3-hydroxytetradecanoyl]-N-acetyl-alpha-D-glucosamine <=> UDP-3-O-[(3R)-3-hydroxytetradecanoyl]-D-glucosamine(1-) + acetate  (intracellular)
   Genes: D7S_01487

19. ATP:(KDO)-lipid IVA 3-deoxy-alpha-D-manno-oct-2-ulopyranose 4-phosphotransferase (MNXR9049_i), EC 2.7.1.166
   H(+) + 4-phospho-(KDO)-lipid IVA + ADP <=> (KDO)-lipid IVA + ATP  (intracellular)
   Genes: D7S_00859

20. D-glycero-alpha-D-manno-heptose 1,7-bisphosphate 7-phosphohydrolase (MNXR9056_i), EC 3.1.3.83
   H2O + D-glycero-alpha-D-manno-heptose 1,7-bisphosphate <=> D-glycero-alpha-D-manno-heptose 1-phosphate + phosphate  (intracellular)
   Genes: D7S_01640

21. D-glycero-alpha-D-manno-heptose 7-phosphate aldose-ketose-isomerase (MNXR19003_i), EC 5.3.1.28
   sedoheptulose 7-phosphate(2-) <=> D-glycero-alpha-D-manno-heptose 7-phosphate  (intracellular)
   Genes: D7S_00459 or D7S_01466

Genes: D7S_00333, D7S_00042, D7S_00331, D7S_00922, D7S_00459, D7S_01466, D7S_01640, D7S_02428, D7S_02427, D7S_00155, D7S_00861, D7S_01330, D7S_01984, D7S_02237, D7S_00925, D7S_01487, D7S_00923, D7S_00859